# Cardiolipin Biosynthesis CL(i-12:0/a-21:0/a-13:0/a-13:0) (SMP0050433, PW051341)

Organism: Homo sapiens
Category: Disease

## Summary
Cardiolipin (CL) is an important component of the inner mitochondrial membrane where it constitutes about 20% of the total lipid composition. It is essential for the optimal function of numerous enzymes that are involved in mitochondrial energy metabolism. (Wikipedia) Cardiolipin biosynthesis occurs mainly in the mitochondria, but there also exists an alternative synthesis route for CDP-diacylglycerol that takes place in the endoplasmic reticulum. This second route may supplement this pathway. All membrane-localized enzymes are coloured dark green in the image. First, dihydroxyacetone phosphate (or glycerone phosphate) from glycolysis is used by the cytosolic enzyme glycerol-3-phosphate dehydrogenase [NAD(+)] to synthesize sn-glycerol 3-phosphate. Second, the mitochondrial outer membrane enzyme glycerol-3-phosphate acyltransferase esterifies an acyl-group to the sn-1 position of sn-glycerol 3-phosphate to form 1-acyl-sn-glycerol 3-phosphate (lysophosphatidic acid or LPA). Third, the enzyme 1-acyl-sn-glycerol-3-phosphate acyltransferase converts LPA into phosphatidic acid (PA or 1,2-diacyl-sn-glycerol 3-phosphate) by esterifying an acyl-group to the sn-2 position of the glycerol backbone. PA is then transferred to the inner mitochondrial membrane to continue cardiolipin synthesis. Fourth, magnesium-dependent phosphatidate cytidylyltransferase catalyzes the conversion of PA into CDP-diacylglycerol. Fifth, CDP-diacylglycerol--glycerol-3-phosphate 3-phosphatidyltransferase synthesizes phosphatidylglycerophosphate (PGP). Sixth, phosphatidylglycerophosphatase and protein-tyrosine phosphatase dephosphorylates PGP to form phosphatidylglycerol (PG). Last, cardiolipin synthase catalyzes the synthesis of cardiolipin by transferring a phosphatidyl group from a second CDP-diacylglycerol to PG. It requires a divalent metal cation cofactor. Newly synthesized cardiolipins undergo remodeling, a process carried out by the enzyme tafazzin. A mutated tafazzin gene disrupts this post-synthetic remodeling and causes Barth syndrome (BTHS), an X-linked human disease (PMID: 16973164). BTHS patients seem to lack acyl specificity and consequently, many potential cardiolipin species can exist (PMID: 16226238).

## Steps
1. NADH + Dihydroxyacetone phosphate + Hydrogen Ion => NAD + Glycerol 3-phosphate; catalysed by Glycerol-3-phosphate dehydrogenase [NAD(+)], cytoplasmic (GPD1)
2. Isododecanoyl-CoA + Glycerol 3-phosphate => Coenzyme A + LPA(i-12:0/0:0); catalysed by Glycerol-3-phosphate acyltransferase 1, mitochondrial (GPAM)
3. LPA(i-12:0/0:0) + Anteisoheneicosanoyl-CoA => Coenzyme A + PA(i-12:0/a-21:0); catalysed by 1-acyl-sn-glycerol-3-phosphate acyltransferase epsilon (AGPAT5)
4. Cytidine triphosphate + PA(i-12:0/a-21:0) => CDP-DG(i-12:0/a-21:0) + Pyrophosphate; catalysed by Phosphatidate cytidylyltransferase 2 (CDS2); EC 2.7.7.41
5. CDP-DG(i-12:0/a-21:0) + Glycerol 3-phosphate => Cytidine monophosphate + PGP(i-12:0/a-21:0); catalysed by CDP-diacylglycerol--glycerol-3-phosphate 3-phosphatidyltransferase, mitochondrial (PGS1); EC 2.7.8.5
6. Water + PGP(i-12:0/a-21:0) => Phosphate + PG(i-12:0/a-21:0); catalysed by Phosphatidylglycerophosphatase and protein-tyrosine phosphatase 1 (PTPMT1)
7. CDP-DG(a-13:0/a-13:0) + PG(i-12:0/a-21:0) => Cytidine monophosphate + CL(i-12:0/a-21:0/a-13:0/a-13:0); catalysed by Cardiolipin synthase (CRLS1)

## Linked pathways
Glycolysis via Dihydroxyacetone phosphate

## Proteins
Phosphatidate cytidylyltransferase 2 (CDS2, O95674); Cardiolipin synthase (CRLS1, Q9UJA2); CDP-diacylglycerol--glycerol-3-phosphate 3-phosphatidyltransferase, mitochondrial (PGS1, Q32NB8); Glycerol-3-phosphate acyltransferase 1, mitochondrial (GPAM, Q9HCL2); Glycerol-3-phosphate dehydrogenase [NAD(+)], cytoplasmic (GPD1, P21695); Phosphatidylglycerophosphatase and protein-tyrosine phosphatase 1 (PTPMT1, Q8WUK0); 1-acyl-sn-glycerol-3-phosphate acyltransferase epsilon (AGPAT5, Q9NUQ2)

## Metabolites
Anteisoheneicosanoyl-CoA; CDP-DG(a-13:0/a-13:0); CDP-DG(i-12:0/a-21:0); CL(i-12:0/a-21:0/a-13:0/a-13:0); Coenzyme A; Cytidine monophosphate; Cytidine triphosphate; Dihydroxyacetone phosphate; Glycerol 3-phosphate; Hydrogen Ion; Isododecanoyl-CoA; LPA(i-12:0/0:0); NAD; NADH; PA(i-12:0/a-21:0); PG(i-12:0/a-21:0); PGP(i-12:0/a-21:0); Phosphate; Pyrophosphate; Water

## References
PMID 16678169, PMID 21173190, PMID 22409430, PMID 18238778, PMID 16460752, PMID 24549054, PMID 7772607, PMID 14702039, PMID 17974005